Acarbose and validamycin biosynthesis - Alteromonas sp. BL110
KEGG pathway alta00525
Organism: Alteromonas sp. BL110 (Prokaryotes > Bacteria > other Gammaproteobacteria > Alteromonas)
Projected from a reference pathway through KEGG orthologs, so not all of it need apply to this organism.
Only part of this genome's gene assignments is listed here.
Class: Metabolism > Biosynthesis of other secondary metabolites

## Reactions
- dTDP-glucose => dTDP-4-oxo-6-deoxy-D-glucose. dTDP-glucose <=> dTDP-4-oxo-6-deoxy-D-glucose + H2O (R06513, EC 4.2.1.46). Catalysed by dTDP-glucose 4,6-dehydratase: rfbB (D1814_10175).
